2378.0 (lanl/friendlyNets): Citrate cycle (TCA cycle)
Organism: Sporomusa ovata
6 reactions and 18 genes.
The model file names no subsystems; reactions are grouped by the subsystem or pathway that their identifiers have in BiGG, VMH, KEGG or MetaCyc, so a group may be only a fragment of its pathway.

1. Pyruvate:carbon-dioxide ligase (ADP-forming), EC 6.4.1.1
   ATP + Pyruvate + H2CO3 => ADP + Phosphate + Oxaloacetate + H+  (cytosol)
   Genes: WP_258955112.1 or WP_236614488.1

2. acetyl-CoA:oxaloacetate C-acetyltransferase (thioester-hydrolysing), EC 2.3.3.1, 2.3.3.16, 2.3.3.3
   H2O + Acetyl-CoA + Oxaloacetate => CoA + H+ + Citrate  (cytosol)
   Genes: WP_021168886.1

3. citrate hydro-lyase (cis-aconitate-forming), EC 4.2.1.3, 4.2.1.4
   Citrate <=> H2O + cis-Aconitate  (cytosol)
   Genes: WP_021168885.1

4. isocitrate hydro-lyase (cis-aconitate-forming), EC 4.2.1.3
   Isocitrate <=> cis-Aconitate + H2O  (cytosol)
   Genes: WP_021168885.1

5. (S)-malate hydro-lyase (fumarate-forming), EC 4.2.1.2
   L-Malate <=> H2O + Fumarate  (cytosol)
   Genes: WP_021166960.1 or WP_021166959.1

6. 2-oxoglutarate:ferredoxin oxidoreductase (decarboxylating), EC 1.2.7.3
   CoA + 2-Oxoglutarate + 2 Oxidizedferredoxin => CO2 + H+ + Succinyl-CoA + 2 Reducedferredoxin  (cytosol)
   Genes: WP_021167165.1 or WP_021166874.1 or WP_021168561.1 or WP_021167164.1 or WP_021168564.1 or WP_021166877.1 or WP_021167162.1 or WP_021166875.1 or WP_021168562.1 or WP_021166876.1 or WP_021168563.1 or WP_021167163.1